One subsystem of A_muciniphila_BAA835 (cumbof/muODE), a genome-scale metabolic model of an organism or community that the file does not name: 4 reactions and 1 gene.

reaction | equation | compartment | EC | gene rule | PMID
ATP:5-hydroxymethyldeoxycytidylate phosphotransferase | ADP + 2'-Deoxy-5-hydroxymethylcytidine-5'-diphosphate ⇌ H+ + ATP + 5-Hydroxymethyldeoxycytidylate | cytosol | 2.7.4.12, 2.7.4.13, 2.7.4.9 | NC_010655_1_1895 | -
ATP:(d)GMP phosphotransferase | H+ + ATP + dGMP ⇌ ADP + dGDP | cytosol | 2.7.4.12, 2.7.4.13, 2.7.4.9 | NC_010655_1_1895 | -
ATP:dTMP phosphotransferase | H+ + ATP + dTMP ⇌ ADP + dTDP | cytosol | 2.7.4.12, 2.7.4.13, 2.7.4.9 | NC_010655_1_1895 | -
ATP:deoxynucleoside-phosphate phosphotransferase | ATP + Deoxynucleoside phosphate ⇌ ADP + Deoxynucleoside diphosphate | cytosol | 2.7.4.12, 2.7.4.13, 2.7.4.9 | NC_010655_1_1895 | -

Subsystem: purine deoxyribonucleosides salvage